One subsystem of Generated from BioCyc Pathway/Genome Database (SystemsBioinformatics/pub-data), a genome-scale metabolic model of an organism or community that the file does not name: 6 reactions and 5 genes.
The model file names no subsystems; reactions are grouped by the subsystem or pathway that their identifiers have in BiGG, VMH, KEGG or MetaCyc, so a group may be only a fragment of its pathway.

- 3-dehydroquinate -> H2O + 3-dehydroshikimate in the CCO-CYTOSOL. 3-DEHYDROQUINATE-DEHYDRATASE-RXN (EC 4.2.1.10), encoded by BP2998.
- H+ + 3-dehydroshikimate + NADPH -> shikimate + NADP+ in the CCO-CYTOSOL. Shikimate:NADP+ 5-oxidoreductase (EC 1.1.1.25), encoded by BP3004.
- shikimate + NAD+ -> 3-dehydroshikimate + NADH + H+ in the CCO-CYTOSOL. RXN-7968-SHIKIMATE/NAD//3-DEHYDRO-SHIKIMATE/NADH/PROTON.47. (EC 1.1.1.282), no gene assigned.
- shikimate + ATP -> H+ + shikimate 3-phosphate + ADP in the CCO-CYTOSOL. ATP:shikimate 3-phosphotransferase (EC 2.7.1.71), encoded by BP3656.
- shikimate 3-phosphate + phosphoenolpyruvate -> 5-enolpyruvoyl-shikimate 3-phosphate + phosphate in the CCO-CYTOSOL. 2.5.1.19-RXN, encoded by BP0948.
- 5-enolpyruvoyl-shikimate 3-phosphate -> phosphate + chorismate in the CCO-CYTOSOL. 5-O-(1-Carboxyvinyl)-3-phosphoshikimate phosphate-lyase (EC 4.2.3.5), encoded by BP1462.

Genes: BP3656, BP1462, BP0948, BP3004, BP2998

Subsystem: PWY-6163, ARO-PWY